A KEGG organism pathway
Organism: Legionella pneumophila 2300/99 Alcoy (serogroup 1) (Prokaryotes > Bacteria > other Gammaproteobacteria > Legionella)
The steps and any description are KEGG's general ones. This genome's genes are matched to them by orthology.

Reactions:
- L-Kynurenine => 3-Hydroxy-L-kynurenine. L-Kynurenine + Oxygen + NADPH + H+ <=> 3-Hydroxy-L-kynurenine + NADP+ + H2O (R01960, EC 1.14.13.9). Catalysed by kynurenine 3-monooxygenase: lpa_01349.
- 3-Hydroxyanthranilate => Cinnavalininate. 2 3-Hydroxyanthranilate + 4 Oxygen <=> Cinnavalininate + 2 Superoxide + 2 Hydrogen peroxide + 2 H+ (R02670, EC 1.11.1.21). Catalysed by catalase-peroxidase: katG (lpa_03478), katG (lpa_00367).
- (Indol-3-yl)acetamide => Indole-3-acetate. (Indol-3-yl)acetamide + H2O <=> Indole-3-acetate + Ammonia (R03096, EC 3.5.1.4). Catalysed by amidase: amiC (lpa_04148), lpa_03372.
- 2-Oxoadipate => Glutaryl-CoA. 2-Oxoadipate + CoA + NAD+ <=> Glutaryl-CoA + CO2 + NADH + H+ (R01933, EC 1.2.1.-). Catalysed by dihydrolipoyl dehydrogenase: lpdA (lpa_02193); 2-oxoglutarate dehydrogenase E2 component (dihydrolipoamide succinyltransferase): lpa_00851.
- Glutaryl-CoA => Crotonoyl-CoA. Glutaryl-CoA + Electron-transferring flavoprotein <=> Crotonoyl-CoA + Reduced electron-transferring flavoprotein + CO2 (R02488, EC 1.3.8.6). Catalysed by glutaryl-CoA dehydrogenase: lpa_03772.
- Crotonoyl-CoA => (S)-3-Hydroxybutanoyl-CoA. (S)-3-Hydroxybutanoyl-CoA <=> Crotonoyl-CoA + H2O (R03026, EC 4.2.1.17). Catalysed by 3-hydroxyacyl-CoA dehydrogenase / enoyl-CoA hydratase / 3-hydroxybutyryl-CoA epimerase: yfcX (lpa_02315).
- (S)-3-Hydroxybutanoyl-CoA => Acetoacetyl-CoA. (S)-3-Hydroxybutanoyl-CoA + NAD+ <=> Acetoacetyl-CoA + NADH + H+ (R01975, EC 1.1.1.35). Catalysed by 3-hydroxyacyl-CoA dehydrogenase / enoyl-CoA hydratase / 3-hydroxybutyryl-CoA epimerase: yfcX.
- Acetoacetyl-CoA => Acetyl-CoA. 2 Acetyl-CoA <=> CoA + Acetoacetyl-CoA (R00238, EC 2.3.1.9). Catalysed by acetyl-CoA C-acetyltransferase: paaJ (lpa_02637), lpa_02316.

The pathway described above: Tryptophan metabolism - Legionella pneumophila 2300/99 Alcoy (serogroup 1)
KEGG pathway lpa00380
Class: Metabolism > Amino acid metabolism
